Glycerophospholipid metabolism in an organism or community that the file does not name
Subsystem of ModelinRefCondition_pgp184_6_9_12_15_c (bgoli/cbmpy-dev), a genome-scale metabolic model of an organism or community that the file does not name. It holds 24 reactions.
The model file names no subsystems; reactions are grouped by the subsystem or pathway that their identifiers have in BiGG, VMH, KEGG or MetaCyc, so a group may be only a fragment of its pathway.

1. glycerol-3-phosphate acyltransferase (C16_1) (G3PAT161), EC 2.3.1.15
   cis-hexadec-9-enoyl-[acyl-carrier protein] (n-C16_1) + Glycerol 3-phosphate -> acyl carrier protein + 1-hexadec-9-enoyl-sn-glycerol 3-phosphate  (cytosol)

2. 1-hexadec-7-enoyl-sn-glycerol 3-phosphate O-acyltransferase (n-C16_1) (AGPAT161), EC 2.3.1.51
   cis-hexadec-9-enoyl-[acyl-carrier protein] (n-C16_1) + 1-hexadec-9-enoyl-sn-glycerol 3-phosphate -> acyl carrier protein + 1,2-dihexadec-9-enoyl-sn-glycerol 3-phosphate  (cytosol)

3. Phosphatidate phosphatase (n-C16_1) (PAPA161)
   H2O + 1,2-dihexadec-9-enoyl-sn-glycerol 3-phosphate -> Phosphate + 1,2-Diacyl-sn-glycerol (dihexadec-9-enoyl, n-C16_1)  (cytosol)

4. CDP-diacylglycerol synthetase (n-C16_1) (DASYN161), EC 2.7.7.41
   H+ + 1,2-dihexadec-9-enoyl-sn-glycerol 3-phosphate + CTP -> Diphosphate + CDP-1,2-dihexadec-9-enoylglycerol  (cytosol)

5. Phosphatidylglycerol synthase (n-C16_1) (PGSA161), EC 2.7.8.5
   CDP-1,2-dihexadec-9-enoylglycerol + Glycerol 3-phosphate -> H+ + CMP + Phosphatidylglycerophosphate (dihexadec-9-enoyl, n-C16_1)  (cytosol)

6. phosphatidylglycerol phosphate phosphatase (n-C16_1) (PGPP161), EC 3.1.3.27
   H2O + Phosphatidylglycerophosphate (dihexadec-9-enoyl, n-C16_1) -> Phosphate + Phosphatidylglycerol (dihexadec-9-enoyl, n-C16_1)  (cytosol)

7. glycerol-3-phosphate acyltransferase (C16_0) (G3PAT160), EC 2.3.1.15
   Palmitoyl-ACP (n-C16_0ACP) + Glycerol 3-phosphate -> acyl carrier protein + 1-hexadecanoyl-sn-glycerol 3-phosphate  (cytosol)

8. 1-hexadecanoyl-sn-glycerol 3-phosphate O-acyltransferase (n-C16_0) (AGPAT160), EC 2.3.1.51
   Palmitoyl-ACP (n-C16_0ACP) + 1-hexadecanoyl-sn-glycerol 3-phosphate -> acyl carrier protein + 1,2-dihexadecanoyl-sn-glycerol 3-phosphate  (cytosol)

9. CDP-diacylglycerol synthetase (n-C16_0) (DASYN160), EC 2.7.7.41
   H+ + 1,2-dihexadecanoyl-sn-glycerol 3-phosphate + CTP -> Diphosphate + CDP-1,2-dihexadecanoylglycerol  (cytosol)

10. Phosphatidylglycerol synthase (n-C16_0) (PGSA160), EC 2.7.8.5
   CDP-1,2-dihexadecanoylglycerol + Glycerol 3-phosphate -> H+ + CMP + Phosphatidylglycerophosphate (dihexadecanoyl, n-C16_0)  (cytosol)

11. phosphatidylglycerol phosphate phosphatase (n-C16_0) (PGPP160), EC 3.1.3.27
   H2O + Phosphatidylglycerophosphate (dihexadecanoyl, n-C16_0) -> Phosphate + Phosphatidylglycerol (dihexadecanoyl, n-C16_0)  (cytosol)

12. Phosphatidate phosphatase (n-C16_0) (PAPA160), EC 3.1.3.4
   H2O + 1,2-dihexadecanoyl-sn-glycerol 3-phosphate -> Phosphate + 1,2-Diacyl-sn-glycerol (dihexadecanoyl, n-C16_0)  (cytosol)

13. glycerol-3-phosphate acyltransferase (C18_1) (G3PAT181), EC 2.3.1.15
   cis-octadec-11-enoyl-[acyl-carrier protein] (n-C18_1) + Glycerol 3-phosphate -> acyl carrier protein + 1-octadec-11-enoyl-sn-glycerol 3-phosphate  (cytosol)

14. 1-octadec-7-enoyl-sn-glycerol 3-phosphate O-acyltransferase (n-C18_1) (AGPAT181), EC 2.3.1.51
   1-octadec-11-enoyl-sn-glycerol 3-phosphate + cis-octadec-11-enoyl-[acyl-carrier protein] (n-C18_1) -> acyl carrier protein + 1,2-dioctadec-11-enoyl-sn-glycerol 3-phosphate  (cytosol)

15. CDP-diacylglycerol synthetase (n-C18_1) (DASYN181), EC 2.7.7.41
   H+ + 1,2-dioctadec-11-enoyl-sn-glycerol 3-phosphate + CTP -> Diphosphate + CDP-1,2-dioctadec-11-enoylglycerol  (cytosol)

16. Phosphatidylglycerol synthase (n-C18_1) (PGSA181), EC 2.7.8.5
   CDP-1,2-dioctadec-11-enoylglycerol + Glycerol 3-phosphate -> H+ + CMP + Phosphatidylglycerophosphate (dioctadec-11-enoyl, n-C18_1)  (cytosol)

17. phosphatidylglycerol phosphate phosphatase (n-C18_1) (PGPP181), EC 3.1.3.27
   H2O + Phosphatidylglycerophosphate (dioctadec-11-enoyl, n-C18_1) -> Phosphate + Phosphatidylglycerol (dioctadec-enoyl, n-C18_1)  (cytosol)

18. Phosphatidate phosphatase (n-C18_1) (PAPA181)
   H2O + 1,2-dioctadec-11-enoyl-sn-glycerol 3-phosphate -> Phosphate + 1,2-Diacyl-sn-glycerol (dioctadec-11-enoyl, n-C18_1)  (cytosol)

19. glycerol-3-phosphate acyltransferase (C18_0) (G3PAT180), EC 2.3.1.15
   Octadecanoyl-ACP (n-C18_0ACP) + Glycerol 3-phosphate -> acyl carrier protein + 1-octadecanoyl-sn-glycerol 3-phosphate  (cytosol)

20. 1-octadecanoyl-sn-glycerol 3-phosphate O-acyltransferase (n-C18_0) (AGPAT180), EC 2.3.1.51
   1-octadecanoyl-sn-glycerol 3-phosphate + Octadecanoyl-ACP (n-C18_0ACP) -> acyl carrier protein + 1,2-dioctadecanoyl-sn-glycerol 3-phosphate  (cytosol)

21. Phosphatidate phosphatase (n-C18_0) (PAPA180)
   H2O + 1,2-dioctadecanoyl-sn-glycerol 3-phosphate -> Phosphate + 1,2-Diacyl-sn-glycerol (dioctadecanoyl, n-C18_0)  (cytosol)

22. CDP-diacylglycerol synthetase (n-C18_0) (DASYN180), EC 2.7.7.41
   H+ + 1,2-dioctadecanoyl-sn-glycerol 3-phosphate + CTP -> Diphosphate + CDP-1,2-dioctadecanoylglycerol  (cytosol)

23. Phosphatidylglycerol synthase (n-C18_0) (PGSA180), EC 2.7.8.5
   CDP-1,2-dioctadecanoylglycerol + Glycerol 3-phosphate -> H+ + CMP + Phosphatidylglycerophosphate (dioctadecanoyl, n-C18_0)  (cytosol)

24. phosphatidylglycerol phosphate phosphatase (n-C18_0) (PGPP180), EC 3.1.3.27
   H2O + Phosphatidylglycerophosphate (dioctadecanoyl, n-C18_0) -> Phosphate + Phosphatidylglycerol (dioctadecanoyl, n-C18_0)  (cytosol)